One subsystem of KBase model GCF_001941805.1, a genome-scale metabolic model of Acinetobacter junii: 7 reactions and 6 genes.
The model file names no subsystems; reactions are grouped by the subsystem or pathway that their identifiers have in BiGG, VMH, KEGG or MetaCyc, so a group may be only a fragment of its pathway.

- ATP + Toxopyrimidine <-> ADP + H+ + 4-Amino-5-phosphomethyl-2-methylpyrimidine in the cytosol. ATP:4-amino-5-hydroxymethyl-2-methylpyrimidine 5-phosphotransferase (EC 2.7.1.49), encoded by BVL33_RS05770. KEGG R03471.
- ATP + H+ + 4-Amino-5-phosphomethyl-2-methylpyrimidine <-> ADP + 4-Amino-2-methyl-5-diphosphomethylpyrimidine in the cytosol. ATP:4-amino-2-methyl-5-phosphomethylpyrimidine phosphotransferase (EC 2.7.4.7), encoded by BVL33_RS05770. KEGG R04509.
- 4-Methyl-5--2-phosphoethyl-thiazole + 4-Amino-2-methyl-5-diphosphomethylpyrimidine <-> PPi + Thiamine phosphate in the cytosol. 2-methyl-4-amino-5-hydroxymethylpyrimidine-diphosphate:4-methyl-5-(2-phosphoethyl)-thiazole 2-methyl-4-aminopyridine-5-methenyltransferase (EC 2.5.1.3), encoded by BVL33_RS12960. KEGG R03223.
- ATP + H+ + Thiamine phosphate <-> ADP + TPP in the cytosol. ATP:thiamin-phosphate phosphotransferase (EC 2.7.4.16), encoded by BVL33_RS01770. KEGG R00617.
- Glycine -> 3 H+ + Iminoglycine in the cytosol. glycine oxidase (EC 1.4.3.19), encoded by BVL33_RS06400. KEGG R07463.
- Pyruvate + H+ + Glyceraldehyde3-phosphate -> CO2 + 1-deoxy-D-xylulose5-phosphate in the cytosol. 1-Deoxy-D-xylulose-5-phosphate pyruvate-lyase (carboxylating) (EC 2.2.1.7), encoded by BVL33_RS03240. KEGG R05636.
- ATP + 4-Methyl-5--2-hydroxyethyl-thiazole <-> ADP + H+ + 4-Methyl-5--2-phosphoethyl-thiazole in the cytosol. ATP:4-methyl-5-(2-hydroxyethyl)-thiazole 2-phosphotransferase (EC 2.7.1.50), encoded by BVL33_RS11920. KEGG R04448.

Subsystem: Thiamine metabolism